Alternate Carbon Metabolism in Mycoplasma columborale ATCC 29258
Subsystem of EMBL GEMs Mycoplasma columborale ATCC 29258, a genome-scale metabolic model of Mycoplasma columborale ATCC 29258. It holds 31 reactions and 17 genes.
The model file names no subsystems; reactions are grouped by the subsystem or pathway that their identifiers have in BiGG, VMH, KEGG or MetaCyc, so a group may be only a fragment of its pathway.

reaction | equation | compartment | EC | gene rule | PMID
N-acetylmuramate 6-phosphate hydrolase | N-acetylmuramate 6-phosphate + H2O -> N-Acetyl-D-glucosamine 6-phosphate + D-Lactate | cytosol | 4.2.1.126 | WP_036434520.1 | -
N-acetylglucosamine-6-phosphate deacetylase | N-Acetyl-D-glucosamine 6-phosphate + H2O -> Acetate + D-Glucosamine 6-phosphate | cytosol | 3.5.1.25 | WP_036434182.1 | -
Glucosamine-6-phosphate deaminase | D-Glucosamine 6-phosphate + H2O -> D-Fructose 6-phosphate + Ammonium | cytosol | 3.5.99.6 | WP_036434181.1 | -
D-fructose 6-phosphate phosphatase | D-Fructose 6-phosphate + H2O -> D-Fructose + Phosphate | cytosol | - | WP_036433822.1 or WP_036435381.1 | -
Hexokinase (D-fructose:ATP) | ATP + D-Fructose -> ADP + D-Fructose 6-phosphate + H+ | cytosol | 2.7.1.4 | WP_036435419.1 | -
Deoxyribokinase | ATP + Deoxyribose -> 2-Deoxy-D-ribose 5-phosphate + ADP + H+ | cytosol | 2.7.1.15 | - | -
Deoxyribose-phosphate aldolase | 2-Deoxy-D-ribose 5-phosphate -> Acetaldehyde + Glyceraldehyde 3-phosphate | cytosol | 4.1.2.4 | WP_036434260.1 | -
Tagatose-bisphosphate aldolase | D-Tagatose 1,6-biphosphate <-> Dihydroxyacetone phosphate + Glyceraldehyde 3-phosphate | cytosol | 4.1.2.40 | - | -
Glycerol-3-phosphate dehydrogenase (NADP) | Glycerol 3-phosphate + NADP+ <-> Dihydroxyacetone phosphate + H+ + NADPH | cytosol | 1.1.1.94 | WP_036433890.1 | -
Phosphopentomutase 2 (deoxyribose) | 2-Deoxy-D-ribose 1-phosphate <-> 2-Deoxy-D-ribose 5-phosphate | cytosol | 5.4.2.7 | WP_036434316.1 | -
Fatty acid oxidation (Butanoyl-CoA ) | Butanoyl-CoA + FAD + H2O + NAD+ -> Acetoacetyl-CoA + FADH2 + H+ + NADH | cytosol | - | - | -
Beta-fructofuranosidase | H2O + Sucrose 6-phosphate -> D-Fructose + D-Glucose 6-phosphate | cytosol | 3.2.1.26 | WP_036434725.1 | -
Phosphoglucomutase | D-Glucose 1-phosphate <-> D-Glucose 6-phosphate | cytosol | 5.4.2.5 | WP_036434688.1 | -
Galactitol-1-phosphate dehydrogenase | Galactitol 1-phosphate + NAD+ <-> H+ + NADH + D-Tagatose 6-phosphate | cytosol | 1.1.1.251, 1.1.1. | - | -
Phosphofructokinase | ATP + D-Tagatose 6-phosphate -> ADP + H+ + D-Tagatose 1,6-biphosphate | cytosol | 2.7.1.56 | WP_036434049.1 | -
Hydroxypyruvate isomerase | Hydroxypyruvate <-> 2-Hydroxy-3-oxopropanoate | cytosol | 5.3.1.22 | - | -
Tartronate semialdehyde reductase | 2-Hydroxy-3-oxopropanoate + H+ + NADH <-> (R)-Glycerate + NAD+ | cytosol | 1.1.1.60 | - | -
Hydroxypyruvate reductase (NADH) | H+ + Hydroxypyruvate + NADH -> (R)-Glycerate + NAD+ | cytosol | 1.1.1.81 | WP_036435295.1 | -
Phosphopentomutase | Alpha-D-Ribose 1-phosphate <-> Alpha-D-Ribose 5-phosphate | cytosol | 5.4.2, 5.4.2.2, 5.4.2.7 | WP_036434316.1 | -
Ribose 5-phosphate phosphatase | H2O + Alpha-D-Ribose 5-phosphate -> Phosphate + D-Ribose | cytosol | - | WP_036433822.1 or WP_036435381.1 | -
Ribokinase | ATP + D-Ribose -> ADP + H+ + Alpha-D-Ribose 5-phosphate | cytosol | 2.7.1.15 | - | -
Sucrose hydrolyzing enzyme | H2O + Sucrose -> D-Fructose + D-Glucose | cytosol | 3.2.1.48 | WP_036434725.1 | -
Trehalose-phosphatase | H2O + Alpha,alpha'-Trehalose 6-phosphate -> Phosphate + Trehalose | cytosol | 3.1.3.12 | - | -
Maltose trehalose isomerase | Trehalose <-> Maltose | cytosol | 5.4.99.16 | WP_084272230.1 | -
Acetate-CoA ligase (ADP-forming) | ATP + CoA + Propionate (n-C3:0) -> ADP + Phosphate + Propanoyl-CoA | cytosol | 6.2.1.13 | - | -
Phosphate acetyltransferase | Phosphate + Propanoyl-CoA -> CoA + Propanoyl phosphate | cytosol | 2.3.1.8 | WP_036434728.1 | -
Propionate kinase | ADP + Propanoyl phosphate <-> ATP + Propionate (n-C3:0) | cytosol | 2.7.2.15 | WP_036434730.1 | -
Glycerol-3-phosphatase | Glycerol 3-phosphate + H2O -> Glycerol + Phosphate | cytosol | 3.1.3.21 | WP_036433822.1 or WP_036435381.1 | -
Glycerol kinase | ATP + Glycerol -> ADP + Glycerol 3-phosphate + H+ | cytosol | 2.7.1.30 | WP_036433993.1 | -
Hexokinase (D-mannose:ATP) | ATP + D-Mannose -> ADP + H+ + D-Mannose 6-phosphate | cytosol | 2.7.1.7 | - | -
Mannose 6-phosphate phosphatase | H2O + D-Mannose 6-phosphate -> D-Mannose + Phosphate | cytosol | - | WP_036433822.1 or WP_036435381.1 | -